1739529.0 (lanl/friendlyNets): genome-scale metabolic model of Porphyromonas sp. HMSC077F02
File 1739529.0.xml in the GitHub repository lanl/friendlyNets.

The model has 864 reactions, 879 metabolites and 453 genes. Metabolites by compartment: cytosol 814, extracellular space 65.
The model file names no subsystems; reactions are grouped by the subsystem or pathway that their identifiers have in BiGG, VMH, KEGG or MetaCyc, so a group may be only a fragment of its pathway.

Subsystems (reactions, genes):
- Reactions with no subsystem: 198, 146
- Transport: 73, 43
- Exchange and demand reactions: 68, 0
- Purine metabolism: 54, 30
- Pyrimidine metabolism: 50, 26
- Porphyrin and chlorophyll metabolism: 35, 23
- Fatty acid biosynthesis: 32, 11
- Lipopolysaccharide biosynthesis: 18, 10
- Glycine, serine and threonine metabolism: 16, 15
- Nicotinate and nicotinamide metabolism: 14, 15
- Folate biosynthesis: 13, 11
- Terpenoid backbone biosynthesis: 12, 7
- Lysine biosynthesis: 12, 7
- Ubiquinone and other terpenoid-quinone biosynthesis: 11, 2
- Glycolysis / Gluconeogenesis: 10, 10
- Phenylalanine, tyrosine and tryptophan biosynthesis: 10, 7
- Cysteine and methionine metabolism: 10, 5
- One carbon pool by folate: 10, 7
- Pantothenate and CoA biosynthesis: 9, 4
- Alanine, aspartate and glutamate metabolism: 9, 8
- Riboflavin metabolism: 9, 6
- Arginine and proline metabolism: 9, 8
- Thiamine metabolism: 9, 7
- Fructose and mannose metabolism: 8, 6
- Starch and sucrose metabolism: 8, 4
- Amino sugar and nucleotide sugar metabolism: 8, 7
- biotin biosynthesis I: 8, 5
- Peptidoglycan biosynthesis: 6, 5
- Vitamin B6 metabolism: 6, 5
- Valine, leucine and isoleucine degradation: 6, 5
- Pentose phosphate pathway: 6, 6
- Biotin metabolism: 6, 4
- Histidine metabolism: 5, 5
- Butanoate metabolism: 5, 8
- Streptomycin biosynthesis: 4, 4
- superpathway of chorismate metabolism: 4, 3
- Citrate cycle (TCA cycle): 4, 11
- Propanoate metabolism: 4, 5
- Lysine degradation: 4, 5
- Methane metabolism: 3, 3
- Carbon fixation in photosynthetic organisms: 3, 2
- Galactose metabolism: 3, 5
- Tryptophan metabolism: 3, 2
- D-Glutamine and D-glutamate metabolism: 3, 3
- Pyruvate metabolism: 3, 3
- ubiquinol-8 biosynthesis (eukaryotic): 3, 0
- L-methionine biosynthesis I: 3, 0
- Glyoxylate and dicarboxylate metabolism: 2, 3
- Phenylalanine metabolism: 2, 2
- Taurine and hypotaurine metabolism: 2, 2
- Glycerophospholipid metabolism: 2, 1
- Aminobenzoate degradation: 2, 4
- C5-Branched dibasic acid metabolism: 2, 3
- Glutathione metabolism: 2, 1
- adenosylcobalamin biosynthesis II (aerobic): 2, 1
- D-Alanine metabolism: 2, 2
- beta-Alanine metabolism: 2, 2
- long-chain fatty acid activation: 2, 3
- Lipid A-core biosynthesis (E. coli K-12): 2, 0
- L-histidine degradation II: 2, 0
- Benzoate degradation: 1, 1
- Pentose and glucuronate interconversions: 1, 2
- L-lysine biosynthesis I: 1, 1
- superoxide radicals degradation: 1, 1
- rubber biosynthesis: 1, 1
- Synthesis and degradation of ketone bodies: 1, 2
- ophiobolin F biosynthesis: 1, 1
- Sulfur metabolism: 1, 2
- phenylmercury acetate degradation: 1, 1
- aerobic respiration I (cytochrome c): 1, 3
- Styrene degradation: 1, 1
- 9-decynoate biosynthesis: 1, 1
- sedoheptulose bisphosphate bypass: 1, 2
- thiamine diphosphate biosynthesis I (E. coli): 1, 1
- biotin biosynthesis II: 1, 1
- S-methyl-5'-thioadenosine degradation III: 1, 1
- methylerythritol phosphate pathway I: 1, 1
- lipoate biosynthesis and incorporation III (Bacillus): 1, 1
- glycogen degradation I: 1, 1
- Nitrogen metabolism: 1, 0
- Valine, leucine and isoleucine biosynthesis: 1, 0
- L-lysine degradation VII: 1, 0
- superpathway of (Kdo)2-lipid A biosynthesis: 1, 0
- glycine betaine biosynthesis IV (from glycine): 1, 0
- Glycerolipid metabolism: 1, 0
- pyridoxal 5'-phosphate biosynthesis II: 1, 0
- superpathway of fatty acid biosynthesis II (plant): 1, 0
- fatty acid elongation -- saturated: 1, 0
- palmitate biosynthesis I (animals and fungi): 1, 0
- mixed acid fermentation: 1, 0
- ATP biosynthesis: 1, 0

Biomass reaction biomass: 0.0250106 Peptidoglycan polymer (n subunits) + 0.00280616 Siroheme + 0.0311453 Phosphatidylglycerol dioctadecanoyl + 0.00280616 Mn2+ + 0.0250106 core oligosaccharide lipid A + 0.00280616 2-Demethylmenaquinone 8 + 0.00280616 5-Methyltetrahydrofolate + 0.00280616 Ca2+ + 0.0311453 Stearoylcardiolipin (B. subtilis) + 0.00280616 Calomide + 0.00280616 Tetrahydrofolate + 0.00280616 Ubiquinone-8 + 0.00280616 Heme + 0.00280616 Fe2+ + 0.00280616 Menaquinone 8 + 0.00280616 Riboflavin + 0.00280616 NAD + 40.1102 ATP + 0.219088 L-Glutamate + 0.0908319 UTP + 0.00280616 FMN + 0.00280616 Spermidine + 0.00280616 CoA + 0.0311453 phosphatidylethanolamine dioctadecanoyl + 0.00280616 Sulfate + 0.427934 L-Alanine + DNA replication + 0.00280616 Zn2+ + 0.211073 L-Threonine + 0.00280616 10-Formyltetrahydrofolate + 0.00280616 Pyridoxal phosphate + 0.00280616 BIOT + 0.00280616 ACP + 0.246697 L-Arginine + 0.00280616 S-Adenosyl-L-methionine + 0.0157642 TTP + Protein biosynthesis + 0.135407 GTP + 0.375389 L-Leucine + 0.00280616 GSH + 0.00280616 Co2+ + 0.00280616 Cu2+ + 0.200831 L-Aspartate + 0.184355 L-Proline + 0.0841036 CTP + 0.241799 L-Isoleucine + 0.219088 L-Glutamine + 0.00280616 NADP + 0.50987 Glycine + 0.154519 L-Phenylalanine + RNA transcription + 0.00280616 Putrescine + 0.0162769 dCTP + 0.200831 L-Asparagine + 0.127801 L-Methionine + 0.00280616 UDP-N-acetylglucosamine + 0.0157642 dATP + 0.00280616 Cl- + 0.352233 L-Valine + 0.0250106 Bactoprenyl diphosphate + 0.120677 L-Tyrosine + 0.0472019 L-Tryptophan + 0.0162769 dGTP + 0.00280616 fe3 + 0.0761465 L-Cysteine + 0.00280616 TPP + 0.0792636 L-Histidine + 35.5403 H2O + 0.00280616 FAD + 0.179456 L-Serine + 0.00280616 K+ + 0.285438 L-Lysine + 0.00280616 Mg => 0.00280616 apo-ACP + Biomass + 0.0250106 Peptidoglycan polymer (n-1 subunits) + 40 ADP + 40 H+ + 0.4846 PPi + 39.9972 Phosphate + 0.00280616 Dimethylbenzimidazole + 0.00280616 Cobinamide